One subsystem of SRR9222262.asm1 (Gibbons-Lab/2021_microbiome_course_data), a genome-scale metabolic model of an organism or community that the file does not name: 40 reactions and 11 genes.
The model file names no subsystems; reactions are grouped by the subsystem or pathway that their identifiers have in BiGG, VMH, KEGG or MetaCyc, so a group may be only a fragment of its pathway.

1. 3 hydroxyacyl CoA dehydratase  3 hydroxy  4Z  decenyl CoA
   3 Hydroxy 4Z decenoyl CoA ⇌ 2 trans 4 cis decadienoyl CoA + H2O  (cytosol)
   Genes: k141_74_211

2. 2 4 dienoyl CoA reductase
   2 trans 4 cis decadienoyl CoA + H+ + NADPH → Trans-Dec-2-enoyl-CoA + NADP+  (cytosol)
   Genes: k141_74_340

3. Linoleoyl-CoA hydrolase (18:2(9Z,12Z)), EC 3.1.2.2
   H2O + Linoleic coenzyme A → CoA + H+ + Linoleic acid (all cis C18:2) n-6  (cytosol)

4. Fatty acid  CoA ligase  tetradecenoate, EC 6.2.1.3
   ATP + CoA + Tetradecenoate (n-C14:1) → AMP + Diphosphate + Tetradecenoyl-CoA (n-C14:1CoA)  (cytosol)
   Genes: k141_25_15 or k141_30_20 or k141_32_111 or k141_32_69

5. Fatty acid  CoA ligase  hexanoate
   ATP + CoA + Hexanoate (n-C6:0) → AMP + Hexanoyl-CoA (n-C6:0CoA) + Diphosphate  (cytosol)
   Genes: k141_30_20

6. Fatty acid  CoA ligase  heptanoate transport via vectoral Co A coupling
   ATP [cytosol] + CoA [cytosol] + H+ [periplasm] + Heptanoate [periplasm] → AMP [cytosol] + H+ [cytosol] + Heptanoyl-COA [cytosol] + Diphosphate [cytosol]
   Genes: k141_30_20 or k141_77_186

7. Acyl CoA dehydrogenase  heptanoyl CoA
   FAD + Heptanoyl-COA + 2 H+ ⇌ FADH2 + Hep 2 enoyl CoA  (cytosol)

8. 3 hydroxyacyl CoA dehydratase  3 hydroxyheptanoyl CoA
   H2O + Hep 2 enoyl CoA ⇌ 3 Hydroxyheptanoyl CoA  (cytosol)
   Genes: k141_74_211

9. 3 hydroxyacyl CoA dehydrogenase   3 oxoheptaryl CoA
   3 Hydroxyheptanoyl CoA + NAD+ → 3 oxoheptanoyl CoA + H+ + NADH  (cytosol)

10. Fatty acid CoA thioesterase  heptanoate
   H2O + Heptanoyl-COA → CoA + H+ + Heptanoate  (cytosol)

11. Acyl-CoA synthetase (7:0)
   ATP + CoA + Heptanoate → AMP + Heptanoyl-COA + Diphosphate  (cytosol)
   Genes: k141_25_15 or k141_30_20

12. Fatty acid  CoA ligase  Phenyl pentanoate transport via vectoral Co A coupling
   ATP [cytosol] + CoA [cytosol] + H+ [periplasm] + 5 phenylvaleric acid [periplasm] → AMP [cytosol] + H+ [cytosol] + Diphosphate [cytosol] + Phenyl Pentanoyl CoA Phe C50CoA [cytosol]
   Genes: k141_30_20 or k141_77_186

13. Acyl CoA dehydrogenase  Phenylpentanoyl CoA
   FAD + Phenyl Pentanoyl CoA Phe C50CoA + 2 H+ ⇌ FADH2 + Phenyl pent 2 enoyl CoA  (cytosol)

14. 3 hydroxyacyl CoA dehydratase  3 hydroxyphenylpentanoyl CoA
   H2O + Phenyl pent 2 enoyl CoA ⇌ 3 Hydroxyphenylpentanoyl CoA  (cytosol)
   Genes: k141_74_211

15. 3 hydroxyacyl CoA dehydrogenase  3 oxophenypentanoyl CoA
   3 Hydroxyphenylpentanoyl CoA + NAD+ → 3 Oxophenylpentanoyl CoA + H+ + NADH  (cytosol)

16. Fatty acid  CoA ligase  Phenyl hexanoate transport via vectoral Co A coupling
   ATP [cytosol] + CoA [cytosol] + H+ [periplasm] + 6 Phenylhexanoic acid [periplasm] → AMP [cytosol] + H+ [cytosol] + Phenyl Hexanoyl CoA Phe C160CoA [cytosol] + Diphosphate [cytosol]
   Genes: k141_30_20 or k141_77_186

17. Acyl CoA dehydrogenase  Phenylhexanoyl CoA
   FAD + Phenyl Hexanoyl CoA Phe C160CoA + 2 H+ ⇌ FADH2 + Phenyl hexa 2 enoyl CoA  (cytosol)

18. 3 hydroxyacyl CoA dehydratase  3 hydroxyphenylhexanoyl CoA
   H2O + Phenyl hexa 2 enoyl CoA ⇌ 3 Hydroxyphenylhexanoyl CoA  (cytosol)
   Genes: k141_74_211

19. 3 hydroxyacyl CoA dehydrogenase  3 oxophenyhexanoyl CoA
   3 Hydroxyphenylhexanoyl CoA + NAD+ → 3 Oxophenylhexanoyl CoA + H+ + NADH  (cytosol)

20. Fatty acid  CoA ligase  Phenyl heptanoate transport via vectoral Co A coupling
   ATP [cytosol] + CoA [cytosol] + H+ [periplasm] + 7 Phenylheptanoic acid [periplasm] → AMP [cytosol] + H+ [cytosol] + Phenyl Heptanoyl CoA Phe C70CoA [cytosol] + Diphosphate [cytosol]
   Genes: k141_30_20 or k141_77_186

21. Acyl CoA dehydrogenase  Phenylheptanoyl CoA
   FAD + Phenyl Heptanoyl CoA Phe C70CoA + 2 H+ ⇌ FADH2 + Phenyl hepta 2 enoyl CoA  (cytosol)

22. 3 hydroxyacyl CoA dehydratase  3 hydroxyphenylheptanoyl CoA
   H2O + Phenyl hepta 2 enoyl CoA ⇌ 3 Hydroxyphenylheptanoyl CoA  (cytosol)
   Genes: k141_74_211

23. 3 hydroxyacyl CoA dehydrogenase  3 oxophenyheptanoyl CoA
   3 Hydroxyphenylheptanoyl CoA + NAD+ → 3 Oxophenylheptanoyl CoA + H+ + NADH  (cytosol)

24. Fatty acid  CoA ligase  Phenyl octanoate transport via vectoral Co A coupling
   ATP [cytosol] + CoA [cytosol] + H+ [periplasm] + 8 Phenyloctanoic acid [periplasm] → AMP [cytosol] + H+ [cytosol] + Phenyl Octanoyl CoA Phe C80CoA [cytosol] + Diphosphate [cytosol]
   Genes: k141_30_20 or k141_77_186

25. Acyl CoA dehydrogenase  Phenyloctanoyl CoA
   FAD + Phenyl Octanoyl CoA Phe C80CoA + 2 H+ ⇌ FADH2 + Phenyl octa 2 enoyl CoA  (cytosol)

26. 3 hydroxyacyl CoA dehydratase  3 hydroxyphenyloctanoyl CoA
   H2O + Phenyl octa 2 enoyl CoA ⇌ 3 Hydroxyphenyloctanoyl CoA  (cytosol)
   Genes: k141_74_211

27. 3 hydroxyacyl CoA dehydrogenase  3 oxophenyoctanoyl CoA
   3 Hydroxyphenyloctanoyl CoA + NAD+ → 3 Oxophenyloctanoyl CoA + H+ + NADH  (cytosol)

28. FAO11
   ATP + 8 CoA + 6 FAD + 7 H2O + Hexadecenoate (n-C16:1) + 7 NAD+ → 8 Acetyl-CoA + AMP + 6 FADH2 + 7 H+ + 7 NADH + Diphosphate  (cytosol)

29. Fatty acid synthase  n C120, EC 2.3.1.85
   Decanoate (n-C10:0) + 3 H+ + Malonyl CoA + 2 NADPH → CO2 + CoA + Dodecanoate (n-C12:0) + H2O + 2 NADP+  (cytosol)

30. Fatty acid synthase  n C140, EC 2.3.1.85
   Dodecanoate (n-C12:0) + 3 H+ + Malonyl CoA + 2 NADPH → CO2 + CoA + H2O + 2 NADP+ + Tetradecanoate (n-C14:0)  (cytosol)
   Genes: k141_77_4

31. Fatty acid oxidation (tetradecanoate)
   ATP + 7 CoA + 6 FAD + 6 H2O + 6 NAD+ + Tetradecanoate (n-C14:0) → 7 Acetyl-CoA + AMP + 6 FADH2 + 6 H+ + 6 NADH + Diphosphate  (cytosol)

32. Long-Chain-Fatty-Acid Coenzyme A Ligase
   ATP + CoA + Dodecanoate (n-C12:0) → AMP + Dodecanoyl-CoA (n-C12:0CoA) + Diphosphate  (cytosol)
   Genes: k141_25_15 or k141_30_20 or k141_32_111 or k141_32_69

33. 3 hydroxyacyl CoA dehydrogenase  3 oxo  4Z  decenyl CoA
   3 Hydroxy 4Z decenoyl CoA + NAD+ → 3 oxo 4Z decenoyl CoA + H+ + NADH  (cytosol)

34. Palmitoyl Coenzyme A Hydrolase
   H2O + Vaccenyl coenzyme A → CoA + H+ + Vaccenic acid  (cytosol)

35. Malonyl-CoA Decarboxylase cytoplasmic, EC 4.1.1.9
   H+ + Malonyl CoA → Acetyl-CoA + CO2  (cytosol)
   Genes: k141_14_27 and k141_74_625 and k141_74_626

36. PLIPA1E160, EC 3.1.1.32
   H2O + Phosphatidylethanolamine (dihexadecanoyl, n-C16:0) → 2-Acyl-sn-glycero-3-phosphoethanolamine (n-C16:0) + H+ + Hexadecanoate (n-C16:0)  (cytosol)

37. Fatty acid oxidation (n-C16:0)
   ATP + 8 CoA + 7 FAD + 7 H2O + Hexadecanoate (n-C16:0) + 7 NAD+ → 8 Acetyl-CoA + AMP + 7 FADH2 + 7 H+ + 7 NADH + Diphosphate  (cytosol)

38. PLIPA1E180, EC 3.1.1.32
   H2O + Phosphatidylethanolamine (dioctadecanoyl, n-C18:0) → 2-Acyl-sn-glycero-3-phosphoethanolamine (n-C18:0) + H+ + Octadecanoate (n-C18:0)  (cytosol)

39. Fatty acid CoA thioesterase  pentanoate
   H2O + Pentanoyl-CoA → CoA + H+ + Pentanoate  (cytosol)

40. Fatty acid  CoA ligase  pentanoate
   ATP + CoA + Pentanoate → AMP + Diphosphate + Pentanoyl-CoA  (cytosol)
   Genes: k141_30_20

Genes: k141_74_340, k141_74_211, k141_25_15, k141_30_20, k141_32_111, k141_32_69, k141_77_186, k141_77_4, k141_14_27, k141_74_625, k141_74_626

Subsystem: Fatty Acid Metabolism